Peptidoglycan biosynthesis - Bartonella henselae BM1374163
KEGG pathway bhn00550
Organism: Bartonella henselae BM1374163 (Prokaryotes > Bacteria > Alphaproteobacteria > Bartonella)
Derived from the reference map by orthology, which does not show that the pathway is active here.
Only part of this genome's gene assignments is listed here.
Class: Metabolism > Glycan biosynthesis and metabolism

Peptidoglycan is a macromolecule made of long aminosugar strands cross-linked by short peptides. It forms the cell wall in bacteria surrounding the cytoplasmic membrane. The glycan strands are typically comprised of repeating N-acetylglucosamine (GlcNAc) and N-acetylmuramic acid (MurNAc) disaccharides. Each MurNAc is linked to a peptide of three to five amino acid residues. Disaccharide subunits are first assembled on the cytoplasmic side of the bacterial membrane on a polyisoprenoid anchor (lipid I and II). Polymerization of disaccharide subunits by transglycosylases and cross-linking of glycan strands by transpeptidases occur on the other side of the membrane. Bacterial cell wall biosynthesis inhibitors form a major class of antibiotics.

## Reactions
UDP-N-acetyl-alpha-D-glucosamine => UDP-N-acetyl-3-(1-carboxyvinyl)-D-glucosamine. Phosphoenolpyruvate + UDP-N-acetyl-alpha-D-glucosamine <=> UDP-N-acetyl-3-(1-carboxyvinyl)-D-glucosamine + Orthophosphate (R00660, EC 2.5.1.7). Catalysed by UDP-N-acetylglucosamine 1-carboxyvinyltransferase: murA (PRJBM_01411).
UDP-N-acetyl-3-(1-carboxyvinyl)-D-glucosamine => UDP-N-acetylmuramate. UDP-N-acetylmuramate + NAD+ <=> UDP-N-acetyl-3-(1-carboxyvinyl)-D-glucosamine + NADH + H+ (R03191, EC 1.3.1.98). Catalysed by UDP-N-acetylmuramate dehydrogenase: murB (PRJBM_01084).
UDP-N-acetylmuramate => UDP-N-acetylmuramoyl-L-alanine. ATP + UDP-N-acetylmuramate + L-Alanine <=> ADP + Orthophosphate + UDP-N-acetylmuramoyl-L-alanine (R03193, EC 6.3.2.8). Catalysed by UDP-N-acetylmuramate--alanine ligase: murC (PRJBM_01085).
UDP-N-acetylmuramoyl-L-alanine => UDP-N-acetylmuramoyl-L-alanyl-D-glutamate. ATP + UDP-N-acetylmuramoyl-L-alanine + D-Glutamate <=> ADP + Orthophosphate + UDP-N-acetylmuramoyl-L-alanyl-D-glutamate (R02783, EC 6.3.2.9). Catalysed by UDP-N-acetylmuramoylalanine--D-glutamate ligase: murD (PRJBM_01088).
UDP-N-acetylmuramoyl-L-alanyl-gamma-D-glutamyl-L-lysine + D-Alanyl-D-alanine => UDPMurNAc(oyl-L-Ala-D-gamma-Glu-L-Lys-D-Ala-D-Ala). ATP + UDP-N-acetylmuramoyl-L-alanyl-gamma-D-glutamyl-L-lysine + D-Alanyl-D-alanine <=> ADP + Orthophosphate + UDPMurNAc(oyl-L-Ala-D-gamma-Glu-L-Lys-D-Ala-D-Ala) (R04573, EC 6.3.2.10). Catalysed by UDP-N-acetylmuramoyl-tripeptide--D-alanyl-D-alanine ligase: murF (PRJBM_01090).
UDPMurNAc(oyl-L-Ala-D-gamma-Glu-L-Lys-D-Ala-D-Ala) + di-trans,poly-cis-Undecaprenyl phosphate => MurAc(oyl-L-Ala-D-gamma-Glu-L-Lys-D-Ala-D-Ala)-diphospho-undecaprenol. UDPMurNAc(oyl-L-Ala-D-gamma-Glu-L-Lys-D-Ala-D-Ala) + di-trans,poly-cis-Undecaprenyl phosphate <=> UMP + MurAc(oyl-L-Ala-D-gamma-Glu-L-Lys-D-Ala-D-Ala)-diphospho-undecaprenol (R05629, EC 2.7.8.13). Catalysed by phospho-N-acetylmuramoyl-pentapeptide-transferase: mraY (PRJBM_01089).
MurAc(oyl-L-Ala-D-gamma-Glu-L-Lys-D-Ala-D-Ala)-diphospho-undecaprenol => Undecaprenyl-diphospho-N-acetylmuramoyl-(N-acetylglucosamine)-L-alanyl-gamma-D-glutamyl-L-lysyl-D-alanyl-D-alanine. MurAc(oyl-L-Ala-D-gamma-Glu-L-Lys-D-Ala-D-Ala)-diphospho-undecaprenol + UDP-N-acetyl-alpha-D-glucosamine <=> Undecaprenyl-diphospho-N-acetylmuramoyl-(N-acetylglucosamine)-L-alanyl-gamma-D-glutamyl-L-lysyl-D-alanyl-D-alanine + UDP (R05662, EC 2.4.1.227). Catalysed by UDP-N-acetylglucosamine--N-acetylmuramyl-(pentapeptide) pyrophosphoryl-undecaprenol N-acetylglucosamine transferase: murG (PRJBM_01086).
UDP-N-acetylmuramoyl-L-alanyl-D-glutamate => UDP-N-acetylmuramoyl-L-alanyl-gamma-D-glutamyl-meso-2,6-diaminopimelate. ATP + UDP-N-acetylmuramoyl-L-alanyl-D-glutamate + meso-2,6-Diaminoheptanedioate <=> ADP + Orthophosphate + UDP-N-acetylmuramoyl-L-alanyl-gamma-D-glutamyl-meso-2,6-diaminopimelate (R02788, EC 6.3.2.13). Catalysed by UDP-N-acetylmuramoyl-L-alanyl-D-glutamate--2,6-diaminopimelate ligase: murE (PRJBM_01091).
UDP-N-acetylmuramoyl-L-alanyl-gamma-D-glutamyl-meso-2,6-diaminopimelate + D-Alanyl-D-alanine => UDP-N-acetylmuramoyl-L-alanyl-D-glutamyl-6-carboxy-L-lysyl-D-alanyl-D-alanine. ATP + UDP-N-acetylmuramoyl-L-alanyl-gamma-D-glutamyl-meso-2,6-diaminopimelate + D-Alanyl-D-alanine <=> ADP + Orthophosphate + UDP-N-acetylmuramoyl-L-alanyl-D-glutamyl-6-carboxy-L-lysyl-D-alanyl-D-alanine (R04617, EC 6.3.2.10). Catalysed by UDP-N-acetylmuramoyl-tripeptide--D-alanyl-D-alanine ligase: murF.
UDP-N-acetylmuramoyl-L-alanyl-D-glutamyl-6-carboxy-L-lysyl-D-alanyl-D-alanine + di-trans,poly-cis-Undecaprenyl phosphate => Undecaprenyl-diphospho-N-acetylmuramoyl-L-alanyl-D-glutamyl-meso-2,6-diaminopimeloyl-D-alanyl-D-alanine. UDP-N-acetylmuramoyl-L-alanyl-D-glutamyl-6-carboxy-L-lysyl-D-alanyl-D-alanine + di-trans,poly-cis-Undecaprenyl phosphate <=> UMP + Undecaprenyl-diphospho-N-acetylmuramoyl-L-alanyl-D-glutamyl-meso-2,6-diaminopimeloyl-D-alanyl-D-alanine (R05630, EC 2.7.8.13). Catalysed by phospho-N-acetylmuramoyl-pentapeptide-transferase: mraY.
Undecaprenyl-diphospho-N-acetylmuramoyl-L-alanyl-D-glutamyl-meso-2,6-diaminopimeloyl-D-alanyl-D-alanine => Undecaprenyl-diphospho-N-acetylmuramoyl-(N-acetylglucosamine)-L-alanyl-D-glutamyl-meso-2,6-diaminopimeloyl-D-alanyl-D-alanine. Undecaprenyl-diphospho-N-acetylmuramoyl-L-alanyl-D-glutamyl-meso-2,6-diaminopimeloyl-D-alanyl-D-alanine + UDP-N-acetyl-alpha-D-glucosamine <=> Undecaprenyl-diphospho-N-acetylmuramoyl-(N-acetylglucosamine)-L-alanyl-D-glutamyl-meso-2,6-diaminopimeloyl-D-alanyl-D-alanine + UDP (R05032, EC 2.4.1.227). Catalysed by UDP-N-acetylglucosamine--N-acetylmuramyl-(pentapeptide) pyrophosphoryl-undecaprenol N-acetylglucosamine transferase: murG.
UDP-N-acetyl-3-(1-carboxyvinyl)-D-glucosamine => UDP-N-acetylmuramate. UDP-N-acetylmuramate + NADP+ <=> UDP-N-acetyl-3-(1-carboxyvinyl)-D-glucosamine + NADPH + H+ (R03192, EC 1.3.1.98). Catalysed by UDP-N-acetylmuramate dehydrogenase: murB.
D-Alanine <=> D-Alanyl-D-alanine. ATP + 2 D-Alanine <=> ADP + Orthophosphate + D-Alanyl-D-alanine (R01150, EC 6.3.2.4). Catalysed by D-alanine-D-alanine ligase: ddl (PRJBM_01083).

## Other genes on the map
ftsI (PRJBM_01092): cell division protein FtsI (penicillin-binding protein 3) [K03587; EC 3.4.16.4]
ftsW (PRJBM_01087): peptidoglycan glycosyltransferase [K03588; EC 2.4.99.28]
mrcA1 (PRJBM_00474): penicillin-binding protein 1A [K05366; EC 2.4.99.28, 3.4.16.4]
mrcA2 (PRJBM_00856): penicillin-binding protein 1A [K05366; EC 2.4.99.28, 3.4.16.4]
dacA1 (PRJBM_00628): serine-type D-Ala-D-Ala carboxypeptidase (penicillin-binding protein 5/6) [K07258; EC 3.4.16.4]
dacA2 (PRJBM_00831): serine-type D-Ala-D-Ala carboxypeptidase (penicillin-binding protein 5/6) [K07258; EC 3.4.16.4]
